SRR9206107.asm1 (Gibbons-Lab/2021_microbiome_course_data): Terpenoid backbone biosynthesis
Organism: an organism or community that the file does not name
3 reactions and 3 genes.
The model file names no subsystems; reactions are grouped by the subsystem or pathway that their identifiers have in BiGG, VMH, KEGG or MetaCyc, so a group may be only a fragment of its pathway.

reaction | equation | compartment | EC | gene rule | PMID
Geranylgeranyltranstransferase | Geranylgeranyl diphosphate + Isopentenyl diphosphate → All trans Pentaprenyl diphosphate + Diphosphate | cytosol | 2.5.1.81 | k141_77_16 or k141_7_112 | -
Trans pentaprenyltranstransferase | Isopentenyl diphosphate + All trans Pentaprenyl diphosphate → All trans Hexaprenyl diphosphate + Diphosphate | cytosol | 2.5.1.- | k141_77_16 | -
2C-methyl-D-erythritol 2,4 cyclodiphosphate dehydratase | 2-C-methyl-D-erythritol 2,4-cyclodiphosphate + NADPH → 1-hydroxy-2-methyl-2-(E)-butenyl 4-diphosphate + H2O + NADP+ | cytosol | - | k141_100_238 | -